Respiration in Prevotella timonensis CRIS 5C B1
Subsystem of AGORA2 Prevotella timonensis CRIS 5C B1, a genome-scale metabolic model of Prevotella timonensis CRIS 5C B1, version 2.01. It holds 7 reactions and 2 genes.
Reactions are grouped by the subsystem they have in other AGORA2 strains.

- ADP [cytoplasm] + 4 H+ [periplasm] + phosphate [cytoplasm] → ATP [cytoplasm] + H2O [cytoplasm] + 3 H+ [cytoplasm]. ATP synthase (four protons for one ATP), periplasmatic, no gene assigned.
- 2 H+ [cytoplasm] + Menaquinol 8 [cytoplasm] + 0.5 O2 [cytoplasm] → H2O [cytoplasm] + 2 H+ [periplasm] + Menaquinone 8 [cytoplasm]. cytochrome oxidase bd (menaquinol-8: 2 protons), periplasmatic, no gene assigned.
- 2 H+ [cytoplasm] + 0.5 O2 [cytoplasm] + Ubiquinol-8 [cytoplasm] → H2O [cytoplasm] + 2 H+ [periplasm] + Ubiquinone-8 [cytoplasm]. cytochrome oxidase bd (ubiquinol-8: 2 protons), periplasmatic, no gene assigned.
- 2 Fe2+ + H+ + NAD+ ⇌ 2 Fe3+ + NADH in the cytoplasm. Fe2 NAD oxidoreductase, encoded by g.2933.peg.633. MetaNetX MNXR7459.
- H+ + NADH + Riboflavin → NAD+ + Reduced riboflavin in the cytoplasm. flavin reductase (NAD) (EC 1.5.1.36, 1.5.1.41), encoded by g.2933.peg.1562. MetaNetX MNXR82867.
- Hydrogen [cytoplasm] + 2 H+ [cytoplasm] + Ubiquinone-8 [cytoplasm] → 2 H+ [periplasm] + Ubiquinol-8 [cytoplasm]. hydrogenase (ubiquinone-8: 2 protons), periplasmatic, no gene assigned.
- 4.5 H+ [cytoplasm] + NADH [cytoplasm] + Ubiquinone-8 [cytoplasm] → 3.5 H+ [periplasm] + NAD+ [cytoplasm] + Ubiquinol-8 [cytoplasm]. NADH dehydrogenase (ubiquinone-8 & 3.5 protons), periplasmatic, no gene assigned.